Gut microbiome atlas model msp_0203: Alanine, aspartate and glutamate metabolism
Organism: Negativibacillus massiliensis (metagenomic species pangenome msp_0203)
15 reactions.
The model file names no subsystems; reactions are grouped by the subsystem or pathway that their identifiers have in BiGG, VMH, KEGG or MetaCyc, so a group may be only a fragment of its pathway.

1. L-Glutamate:NADP+ oxidoreductase (deaminating), EC 1.4.1.3, 1.4.1.4
   NADPH + NH3 + 2-Oxoglutarate + H+ -> H2O + NADP + L-Glutamate  (cytosol)

2. L-Glutamate:ammonia ligase (ADP-forming), EC 6.3.1.2
   ATP + NH3 + L-Glutamate -> ADP + Phosphate + L-Glutamine + H+  (cytosol)

3. L-Glutamate:NADP+ oxidoreductase (transaminating), EC 1.4.1.13
   NADPH + 2-Oxoglutarate + L-Glutamine + H+ -> NADP + 2 L-Glutamate  (cytosol)

4. L-Aspartate:2-oxoglutarate aminotransferase, EC 2.6.1.1
   2-Oxoglutarate + L-Aspartate <-> L-Glutamate + Oxaloacetate  (cytosol)

5. L-1-Pyrroline-5-carboxylate:NAD+ oxidoreductase, EC 1.5.1.12
   NADH + L-Glutamate + H+ -> 2 H2O + NAD + 1-Pyrroline-5-carboxylate  (cytosol)

6. L-1-Pyrroline-5-carboxylate:NAD+ oxidoreductase, EC 1.5.1.12
   NADPH + L-Glutamate + H+ -> 2 H2O + NADP + 1-Pyrroline-5-carboxylate  (cytosol)

7. 4-Aminobutanoate:2-oxoglutarate aminotransferase, EC 2.6.1.19
   2-Oxoglutarate + GABA <-> L-Glutamate + 4-Oxobutanoate  (cytosol)

8. L-Glutamine amidohydrolase, EC 3.5.1.2, 3.5.1.38, 6.3.5.5
   H2O + L-Glutamine -> NH3 + L-Glutamate  (cytosol)

9. L-aspartate:L-glutamine amido-ligase (AMP-forming), EC 6.3.5.4
   H2O + ATP + L-Aspartate + L-Glutamine -> PPi + AMP + L-Glutamate + L-Asparagine  (cytosol)

10. L-Asparagine amidohydrolase, EC 3.5.1.1, 3.5.1.38
   H2O + L-Asparagine -> NH3 + L-Aspartate  (cytosol)

11. L-Aspartate ammonia-lyase, EC 3.5.1.38, 4.3.1.1
   L-Aspartate -> NH3 + Fumarate  (cytosol)

12. L-Aspartate racemase, EC 5.1.1.13
   L-Aspartate <-> D-Aspartate  (cytosol)

13. L-Glutamine:D-fructose-6-phosphate aminotransferase (hexose, EC 2.6.1.16
   L-Glutamine + D-fructose-6-phosphate -> L-Glutamate + D-Glucosamine phosphate  (cytosol)

14. L-Alanine:NAD+ oxidoreductase (deaminating), EC 1.4.1.1
   NADH + NH3 + Pyruvate + H+ -> H2O + NAD + L-Alanine  (cytosol)

15. N-(L-Argininosuccinate) arginie-lyase, EC 4.3.2.1
   L-Argininosuccinate -> L-Arginine + Fumarate  (cytosol)